chlorosalicylate degradation in an organism or community that the file does not name
Subsystem of Leptolyngbya_sp.O-77 (paromita98/RECONSTRUCTION-OF-GENOME-SCALE-METABOLIC-MODEL), a genome-scale metabolic model of an organism or community that the file does not name. It holds 3 reactions and 4 genes.

- H+ + NADH + Maleylacetate -> NAD + 3-Oxoadipate in the cytosol. 3-oxoadipate:NAD+ oxidoreductase (EC 1.3.1.32), encoded by NZ_AP017367_1_1610147_1608759 or NZ_AP017367_1_3377045_3378466 or NZ_AP017367_1_3406301_3404772 or NZ_AP017367_1_834829_833447.
- H+ + NADPH + Maleylacetate -> NADP + 3-Oxoadipate in the cytosol. 3-oxoadipate:NADP+ oxidoreductase (EC 1.3.1.32), encoded by NZ_AP017367_1_1610147_1608759 or NZ_AP017367_1_3377045_3378466 or NZ_AP017367_1_3406301_3404772 or NZ_AP017367_1_834829_833447.
- H+ + NADH + 5-Methylmaleylacetate -> NAD + 2-Methyl-3-oxoadipate in the cytosol. maleylacetate reductase (EC 1.3.1.32), encoded by NZ_AP017367_1_1610147_1608759 or NZ_AP017367_1_3377045_3378466 or NZ_AP017367_1_3406301_3404772 or NZ_AP017367_1_834829_833447.